bin20.mdl (vicru93/Community-scale-metabolic-modelling-in-AD): genome-scale metabolic model of an organism or community that the file does not name
File bin20.mdl.xml in the GitHub repository vicru93/Community-scale-metabolic-modelling-in-AD.

The model has 498 reactions, 528 metabolites and 283 genes. Metabolites by compartment: cytosol 469, extracellular space 59.
The model file names no subsystems; reactions are grouped by the subsystem or pathway that their identifiers have in BiGG, VMH, KEGG or MetaCyc, so a group may be only a fragment of its pathway.

Subsystems (reactions, genes):
- Reactions with no subsystem: 66, 175
- Exchange and demand reactions: 60, 0
- Transport: 28, 5
- Pyrimidine metabolism: 26, 13
- Purine metabolism: 25, 14
- Glycerophospholipid metabolism: 24, 9
- Porphyrin and chlorophyll metabolism: 15, 0
- Lipopolysaccharide biosynthesis: 12, 0
- Fatty acid biosynthesis: 11, 6
- Histidine metabolism: 11, 2
- Arginine and proline metabolism: 10, 4
- Ubiquinone and other terpenoid-quinone biosynthesis: 10, 2
- Glycolysis / Gluconeogenesis: 9, 19
- Inorganic Ion Transport and Metabolism: 9, 3
- Cysteine and methionine metabolism: 9, 4
- Alanine, aspartate and glutamate metabolism: 9, 8
- Terpenoid backbone biosynthesis: 8, 0
- Transport, extracellular: 7, 2
- Valine, leucine and isoleucine degradation: 6, 1
- Transport, Inner Membrane: 6, 2
- Pentose phosphate pathway: 6, 2
- Glycine, serine and threonine metabolism: 6, 0
- Peptidoglycan biosynthesis: 5, 6
- Lysine biosynthesis: 5, 4
- Amino sugar and nucleotide sugar metabolism: 5, 5
- Cofactor and Prosthetic Group Biosynthesis: 5, 0
- Fatty acid elongation: 5, 0
- Pantothenate and CoA biosynthesis: 4, 0
- Murein Recycling: 3, 2
- D-Glutamine and D-glutamate metabolism: 3, 4
- Nitrogen metabolism: 3, 0
- Valine, leucine and isoleucine biosynthesis: 3, 0
- Transport, Outer Membrane Porin: 3, 0
- superpathway of chorismate metabolism: 3, 0
- Nicotinate and nicotinamide metabolism: 3, 0
- Carbon fixation in photosynthetic organisms: 3, 0
- One carbon pool by folate: 3, 0
- Amino Acid Metabolism: 2, 2
- Cysteine Metabolism: 2, 2
- Glutathione metabolism: 2, 2
- Fructose and mannose metabolism: 2, 4
- Galactose metabolism: 2, 2
- long-chain fatty acid activation: 2, 2
- Citrate cycle (TCA cycle): 2, 1
- Transport, Mitochondrial: 2, 0
- Propanoate metabolism: 2, 0
- Methane metabolism: 2, 0
- Riboflavin metabolism: 2, 0
- Synthesis and degradation of ketone bodies: 2, 0
- Phenylalanine, tyrosine and tryptophan biosynthesis: 2, 0
- D-Alanine metabolism: 2, 0
- (aminomethyl)phosphonate degradation: 1, 2
- superpathway of phospholipid biosynthesis I (bacteria): 1, 4
- Inositol phosphate metabolism: 1, 2
- Pentose and glucuronate interconversions: 1, 2
- Glyoxylate and dicarboxylate metabolism: 1, 2
- rubber biosynthesis: 1, 2
- Butanoate metabolism: 1, 2
- Streptomycin biosynthesis: 1, 2
- beta-Alanine metabolism: 1, 2
- Cell Envelope Biosynthesis: 1, 1
- Fatty acid activation: 1, 2
- Glycerolipid metabolism: 1, 2
- Phenylalanine metabolism: 1, 2
- S-methyl-5'-thioadenosine degradation III: 1, 1
- ATP biosynthesis: 1, 10
- Entner-Doudoroff pathway III (semi-phosphorylative): 1, 2
- thioredoxin pathway: 1, 2
- biotin biosynthesis I: 1, 1
- thiazole component of thiamine diphosphate biosynthesis I: 1, 4
- Lysine degradation: 1, 0
- Tryptophan metabolism: 1, 0
- Nucleotide Salvage Pathway: 1, 0
- aminopropanol phosphate biosynthesis II: 1, 0
- L-lysine degradation VII: 1, 0
- Citric Acid Cycle: 1, 0
- superpathway of (Kdo)2-lipid A biosynthesis: 1, 0
- Sulfur metabolism: 1, 0
- Threonine and Lysine Metabolism: 1, 0
- iron reduction and absorption: 1, 0
- Valine, leucine, and isoleucine metabolism: 1, 0
- Fatty Acid Degradation: 1, 0
- L-lysine biosynthesis I: 1, 0
- Teichoic acid biosynthesis: 1, 0
- Lipids: 1, 0
- glycine betaine biosynthesis IV (from glycine): 1, 0
- Pyruvate metabolism: 1, 0
- Oxidative Phosphorylation: 1, 0
- Taurine and hypotaurine metabolism: 1, 0
- L-isoleucine degradation I: 1, 0
- Thiamine metabolism: 1, 0
- Vitamin B6 metabolism: 1, 0

Biomass reaction GramNegativeBiomass: 0.0121667 DNA + 0.544167 Protein + 0.191167 mRNA + 0.00160004 CoA + 0.00160004 ACP + 0.00160004 NAD + 0.00160004 NADP + 0.00160004 K+ + 0.00160004 Mg + 0.00160004 fe3 + 0.00160004 Ca2+ + 0.00160004 Cl- + 0.00160004 Co2+ + 0.00160004 Cu2+ + 0.00160004 FAD + 0.00160004 Fe2+ + 0.00160004 Mn2+ + 0.00160004 Sulfate + 0.00160004 Zn2+ + 0.00160004 Pyridoxal phosphate + 0.00160004 Riboflavin + 0.00160004 S-Adenosyl-L-methionine + 0.00160004 10-Formyltetrahydrofolate + 0.00160004 Tetrahydrofolate + 0.00160004 5-Methyltetrahydrofolate + 0.00160004 GSH + 0.00160004 Heme + 0.00160004 Siroheme + 0.00160004 Spermidine + 0.00160004 Putrescine + 0.00160004 TPP + 0.00160004 Ubiquinone-8 + 0.00160004 2-Demethylmenaquinone 8 + 0.00160004 Menaquinone 8 + 0.00160004 Calomide + 0.0248035 Stearoylcardiolipin (B. subtilis) + 0.0248035 Phosphatidylglycerol dioctadecanoyl + 0.0248035 phosphatidylethanolamine dioctadecanoyl + 0.0320793 Lauroyl-KDO2-lipid IV(A) + 0.0320793 Bactoprenyl diphosphate + 0.0320793 Peptidoglycan polymer (n subunits) + 40 ATP + 40 H2O => 0.00160004 apo-ACP + 39.9984 Phosphate + 0.00160004 Dimethylbenzimidazole + 0.00160004 Cobinamide + 0.0320793 Peptidoglycan polymer (n-1 subunits) + 40 ADP + 40 H+ + Biomass